cholesterol biosynthesis III (via desmosterol) in Phytophthora infestans
Subsystem of 16bestgem Phytophthora infestans, a genome-scale metabolic model of Phytophthora infestans. It holds 3 reactions and 4 genes.

1. RXN-11887
   5α-cholesta-7,24-dien-3β-ol + 2 a ferrocytochrome b5 + dioxygen + 2 H+ → 7-dehydrodesmosterol + 2 a ferricytochrome b5 + 2 H2O  (cytosol)
   Genes: PITG_21426T0

2. RXN66-27
   7-dehydrodesmosterol + NADPH + H+ → desmosterol + NADP+  (cytosol)
   Genes: (PITG_13128T0) or (PITG_05489T0)

3. rxn01063
   desmosterol + NADPH + H+ → cholesterol + NADP+  (cytosol)
   Genes: PITG_21333T0

Genes: PITG_21426T0, PITG_13128T0, PITG_05489T0, PITG_21333T0